1118054.3 (emmamglass/ProbioticsAndWomensHealth): D-Alanine metabolism
Organism: Brevibacillus massiliensis
3 reactions and 10 genes.
The model file names no subsystems; reactions are grouped by the subsystem or pathway that their identifiers have in BiGG, VMH, KEGG or MetaCyc, so a group may be only a fragment of its pathway.
Identifiers like bagr:BA6348_26205 are KEGG genes, often of other species, which seem to stand in for this genome's matching genes.

- L-Alanine ⇌ D-Alanine in the cytosol. ALAR (EC 5.1.1.1), encoded by bagr:BA6348_26205 or ckp:ckrop_1741 or rrs:RoseRS_2559 or tsh:Tsac_1140.
- ATP + 2 D-Alanine → ADP + Phosphate + H+ + Ala-Ala in the cytosol. ALAALAr (EC 6.3.2.4), encoded by nid:NPIRD3C_1106 or elm:ELI_4118 or csu:CSUB_C0972 or bagr:BA6348_18870.
- 2-Oxoglutarate + D-Alanine ⇌ Pyruvate + D-Glutamate in the cytosol. D-Alanine Aminotransferase (EC 2.6.1.21), encoded by bagr:BA6348_17580 or apak:AP3564_11335.